One subsystem of bsubtilis (hollowjellyfish0405/GEM-Analysis-gapseq-AlphaGEM-Zebrafish), a genome-scale metabolic model of an organism or community that the file does not name: 10 reactions and 7 genes.

1. L-Serine hydro-lyase (adding homocysteine), EC 4.2.1.22, 4.2.1.21
   L-Serine + Homocysteine ⇌ H2O + Cystathionine  (cytosol)
   Genes: sp_O05393_O05393 or sp_O34476_O34476 or sp_P37887_P37887

2. L-cystathionine cysteine-lyase (deaminating; 2-oxobutanoate-forming), EC 4.4.1.1, 4.2.1.15
   H2O + Cystathionine → NH3 + 2-Oxobutyrate + L-Cysteine  (cytosol)
   Genes: sp_O05394_O05394 or sp_O31631_O31631 or sp_O31632_O31632

3. L-Cysteine hydrogen-sulfide-lyase (deaminating; pyruvate-forming), EC 4.4.1.1, 4.2.1.15
   H2O + L-Cysteine → H+ + Pyruvate + NH3 + H2S  (cytosol)
   Genes: sp_O05394_O05394 or sp_O31631_O31631 or sp_O31632_O31632 or sp_Q08432_Q08432

4. L-Cystine L-Cysteine-lyase (deaminating), EC 4.4.1.1, 4.2.1.15
   H2O + L-Cystine ⇌ Pyruvate + NH3 + Thiocysteine  (cytosol)
   Genes: sp_O05394_O05394 or sp_O31631_O31631 or sp_O31632_O31632 or sp_Q08432_Q08432

5. L-serine hydro-lyase (adding hydrogen sulfide, L-cysteine-forming), EC 4.2.1.22, 4.2.1.21
   H+ + L-Serine + H2S ⇌ H2O + L-Cysteine  (cytosol)
   Genes: sp_O05393_O05393 or sp_O34476_O34476 or sp_P37887_P37887

6. Selenomethionine methanethiol-lyase (deaminating), EC 4.4.1.1, 4.2.1.15
   H2O + Selenomethionine ⇌ NH3 + 2-Oxobutyrate + Methaneselenol  (cytosol)
   Genes: sp_O05394_O05394 or sp_O31631_O31631 or sp_O31632_O31632

7. Selenocystathionine Lysteine-lyase (deaminating), EC 4.4.1.1, 4.2.1.15
   H2O + Selenocystathionine ⇌ NH3 + 2-Oxobutyrate + Selenocysteine  (cytosol)
   Genes: sp_O05394_O05394 or sp_O31631_O31631 or sp_O31632_O31632

8. L-Serine hydro-lyase (adding homocysteine), EC 4.2.1.22, 4.2.1.21
   L-Serine + Selenohomocysteine ⇌ H2O + Selenocystathionine  (cytosol)
   Genes: sp_O05393_O05393 or sp_O34476_O34476 or sp_P37887_P37887

9. 2-Aminobut-2-enoate aminohydrolase (spontaneous), EC 4.4.1.1, 4.2.1.15
   H2O + 2-Aminobut-2-enoate → NH3 + 2-Oxobutyrate  (cytosol)
   Genes: sp_O05394_O05394 or sp_O31631_O31631 or sp_O31632_O31632

10. L-serine hydro-lyase (adding homocysteine; L-cystathionine-forming), EC 4.2.1.22, 4.2.1.21
   L-Serine + Homocysteine ⇌ H2O + (2R)-2-azaniumyl-4-{[(2R)-2-azaniumyl-2-carboxylatoethyl]sulfanyl}butanoate  (cytosol)
   Genes: sp_O05393_O05393 or sp_O34476_O34476 or sp_P37887_P37887

Subsystem: L-cysteine biosynthesis III (from L-homocysteine)